KBase model GCF_000165715.2: Lipopolysaccharide biosynthesis
Organism: Rubinisphaera brasiliensis DSM 5305
18 reactions and 10 genes.
The model file names no subsystems; reactions are grouped by the subsystem or pathway that their identifiers have in BiGG, VMH, KEGG or MetaCyc, so a group may be only a fragment of its pathway.

- H2O + Phosphoenolpyruvate + D-Arabinose5-phosphate => Phosphate + 3-Deoxy-D-manno-octulosonate8-phosphate in the cytosol. phosphoenolpyruvate:D-arabinose-5-phosphate C-(1-carboxyvinyl)transferase (phosphate-hydrolysing, 2-carboxy-2-oxoethyl-forming) (EC 2.5.1.55, 4.1.2.16), encoded by PLABR_RS20100.
- H2O + 3-Deoxy-D-manno-octulosonate8-phosphate => Phosphate + KDO in the cytosol. 3-Deoxy-D-manno-octulosonate-8-phosphate 8-phosphohydrolase (EC 3.1.3.45), no gene assigned.
- CTP + KDO => PPi + H+ + CMP-KDO in the cytosol. CTP:3-deoxy-D-manno-octulosonate cytidylyltransferase (EC 2.7.7.38), encoded by PLABR_RS14765.
- CMP-KDO + KDO-lipid IV(A) <=> CMP + H+ + kdo2-lipid iva in the cytosol. CMP-3-deoxy-D-manno-oct-2-ulosonate:(KDO)-lipid IVA 3-deoxy-D-manno-oct-2-ulosonate transferase (EC 2.4.99.13), encoded by PLABR_RS03330.
- kdo2-lipid iva + Dodecanoyl-ACP => Lauroyl-KDO2-lipid IV(A) + ACP in the cytosol. Endotoxin Synthesis (lauroyl transferase) (EC 2.3.1.-, 2.3.1.241), encoded by PLABR_RS13980.
- Lauroyl-KDO2-lipid IV(A) + Myristoyl-ACP => kdo2-lipid a + ACP in the cytosol. Endotoxin Synthesis (myristoyl transferase) (EC 2.3.1.-), no gene assigned.
- CMP-KDO + Lipid IV(A) <=> CMP + H+ + KDO-lipid IV(A) in the cytosol. CMP-3-deoxy-D-manno-oct-2-ulosonate:lipid IVA 3-deoxy-D-manno-oct-2-ulosonate transferase (EC 2.4.99.12), encoded by PLABR_RS03330.
- UDP-N-acetylglucosamine + H+ + HMA => UDP-3-O-(beta-hydroxymyristoyl)-N-acetylglucosamine + ACP in the cytosol. (R)-3-Hydroxytetradecanoly-[acyl-carrier-protein]:UDP-N-acetyl-glucosamine 3-O-(3-hydroxytetradecanoyl)transferase (EC 2.3.1.129), encoded by PLABR_RS08585 and PLABR_RS07245.
- H2O + UDP-3-O-(beta-hydroxymyristoyl)-N-acetylglucosamine <=> Acetate + UDP-3-O-(beta-hydroxymyristoyl)-D-glucosamine in the cytosol. UDP-3-O-[(3R)-3-hydroxymyristoyl]-N-acetylglucosamine amidohydrolase (EC 3.5.1.108), encoded by PLABR_RS09940.
- UDP-3-O-(beta-hydroxymyristoyl)-D-glucosamine + HMA => UDP-2,3-bis(3-hydroxytetradecanoyl)glucosamine + ACP in the cytosol. (3R)-3-hydroxymyristoyl-[acyl-carrier protein]:UDP-3-O-[(3R)-3-hydroxymyristoyl]-alpha-D-glucosamine N-acetyltransferase (EC 2.3.1.191), encoded by PLABR_RS22935.
- UDP-2,3-bis(3-hydroxytetradecanoyl)glucosamine + Lipid X <=> UDP + Lipid A disaccharide in the cytosol. UDP-2,3-bis(3-hydroxytetradecanoyl)glucosamine:2,3-bis-(3-hydroxytetradecanoyl)-alpha-D-glucosaminyl-1-phosphate 2,3-bis(3-hydroxytetradecanoyl)-glucosaminyltransferase (EC 2.4.1.182), encoded by PLABR_RS06145.
- ATP + Lipid A disaccharide <=> ADP + H+ + Lipid IV(A) in the cytosol. ATP:2,3,2',3'-tetrakis(3-hydroxytetradecanoyl)-D-glucosaminyl-beta-D-1,6-glucosaminyl-alpha-phosphate 4-O'-phosphotransferase (EC 2.7.1.130), encoded by PLABR_RS06120.
- H2O + UDP-2,3-bis(3-hydroxytetradecanoyl)glucosamine => 2 H+ + UMP + Lipid X in the cytosol. UDP-2,3-bis[(3R)-3-hydroxymyristoyl]-alpha-D-glucosamine 2,3-bis[(3R)-3-hydroxymyristoyl]-beta-D-glucosaminyl 1-phosphate phosphohydrolase (EC 3.6.1.54), no gene assigned.
- Sedoheptulose7-phosphate => D-Glycero-D-manno-heptose7-phosphate in the cytosol. D-glycero-beta-D-manno-heptose-7-phosphate aldose-ketose-isomerase (EC 5.3.1.28), no gene assigned.
- ATP + D-Glycero-D-manno-heptose7-phosphate => ADP + H+ + D-Glycero-D-manno-heptose1-7-bisphosphate in the cytosol. ATP:D-glycero-beta-D-manno-heptose 7-phosphate 1-phosphotransferase (EC 2.7.1.167), no gene assigned.
- H2O + D-Glycero-D-manno-heptose1-7-bisphosphate => Phosphate + D-Glycero-D-manno-heptose1-phosphate in the cytosol. D-glycero-beta-D-manno-heptose 1,7-bisphosphate 7-phosphohydrolase (EC 3.1.3.82), no gene assigned.
- ATP + D-Glycero-D-manno-heptose1-phosphate => PPi + ADP-D-glycero-D-manno-heptose in the cytosol. ATP:D-glycero-beta-D-manno-heptose 1-phosphate adenylyltransferase (EC 2.7.7.70), no gene assigned.
- ADP-D-glycero-D-manno-heptose => ADP-L-glycero-D-manno-heptose in the cytosol. ADP-D-glycero-D-manno-heptose 6-epimerase (EC 5.1.3.20), no gene assigned.

Genes: PLABR_RS06120, PLABR_RS20100, PLABR_RS06145, PLABR_RS22935, PLABR_RS09940, PLABR_RS14765, PLABR_RS13980, PLABR_RS03330, PLABR_RS08585, PLABR_RS07245